A KEGG organism pathway
Organism: Aeromonas hydrophila J-1 (Prokaryotes > Bacteria > other Gammaproteobacteria > Aeromonas)
Projected from a reference pathway through KEGG orthologs, so not all of it need apply to this organism.

[Reaction sequence 1]
1. D-Fructose 6-phosphate => D-Glucosamine 6-phosphate. L-Glutamine + D-Fructose 6-phosphate <=> L-Glutamate + D-Glucosamine 6-phosphate (R00768, EC 2.6.1.16). Catalysed by glutamine---fructose-6-phosphate transaminase (isomerizing): V469_22905.
2. D-Glucosamine 6-phosphate <=> alpha-D-Glucosamine 1-phosphate. alpha-D-Glucosamine 1-phosphate <=> D-Glucosamine 6-phosphate (R02060, EC 5.4.2.10). Catalysed by phosphoglucosamine mutase: glmM (V469_04910).
3. alpha-D-Glucosamine 1-phosphate => N-Acetyl-alpha-D-glucosamine 1-phosphate. Acetyl-CoA + alpha-D-Glucosamine 1-phosphate <=> CoA + N-Acetyl-alpha-D-glucosamine 1-phosphate (R05332, EC 2.3.1.157). Catalysed by bifunctional UDP-N-acetylglucosamine pyrophosphorylase / glucosamine-1-phosphate N-acetyltransferase: glmU (V469_22935).
4. N-Acetyl-alpha-D-glucosamine 1-phosphate => UDP-N-acetyl-alpha-D-glucosamine. UTP + N-Acetyl-alpha-D-glucosamine 1-phosphate <=> Diphosphate + UDP-N-acetyl-alpha-D-glucosamine (R00416, EC 2.7.7.23). Catalysed by bifunctional UDP-N-acetylglucosamine pyrophosphorylase / glucosamine-1-phosphate N-acetyltransferase: glmU.
5. UDP-N-acetyl-alpha-D-glucosamine => UDP-N-acetyl-3-(1-carboxyvinyl)-D-glucosamine. Phosphoenolpyruvate + UDP-N-acetyl-alpha-D-glucosamine <=> UDP-N-acetyl-3-(1-carboxyvinyl)-D-glucosamine + Orthophosphate (R00660, EC 2.5.1.7). Catalysed by UDP-N-acetylglucosamine 1-carboxyvinyltransferase: V469_01780.
6. UDP-N-acetyl-3-(1-carboxyvinyl)-D-glucosamine => UDP-N-acetylmuramate. UDP-N-acetylmuramate + NAD+ <=> UDP-N-acetyl-3-(1-carboxyvinyl)-D-glucosamine + NADH + H+ (R03191, EC 1.3.1.98). Catalysed by UDP-N-acetylmuramate dehydrogenase: V469_01240. Alternatively: UDP-N-acetylmuramate + NADP+ <=> UDP-N-acetyl-3-(1-carboxyvinyl)-D-glucosamine + NADPH + H+ (R03192, EC 1.3.1.98). Catalysed by UDP-N-acetylmuramate dehydrogenase: V469_01240.

[Reaction sequence 2]
1. alpha-D-Glucose => alpha-D-Glucose 6-phosphate. ATP + alpha-D-Glucose <=> ADP + alpha-D-Glucose 6-phosphate (R01786, EC 2.7.1.2). Catalysed by glucokinase: glk (V469_15940). Alternatively: Polyphosphate + alpha-D-Glucose <=> Polyphosphate + alpha-D-Glucose 6-phosphate (R02189, EC 2.7.1.63). Catalysed by polyphosphate glucokinase: V469_18500.
2. alpha-D-Glucose 6-phosphate <=> D-Glucose 1-phosphate. D-Glucose 1-phosphate <=> alpha-D-Glucose 6-phosphate (R00959, EC 5.4.2.2). Catalysed by phosphoglucomutase: V469_14730.
3. D-Glucose 1-phosphate <=> UDP-glucose. UTP + D-Glucose 1-phosphate <=> Diphosphate + UDP-glucose (R00289, EC 2.7.7.9). Catalysed by UTP--glucose-1-phosphate uridylyltransferase: V469_03995.

[Reaction sequence 3]
1. alpha-D-Galactose => alpha-D-Galactose 1-phosphate. ATP + alpha-D-Galactose <=> ADP + alpha-D-Galactose 1-phosphate (R01092, EC 2.7.1.6). Catalysed by galactokinase: V469_00910.
2. alpha-D-Galactose 1-phosphate <=> UDP-alpha-D-galactose. UDP-glucose + alpha-D-Galactose 1-phosphate <=> D-Glucose 1-phosphate + UDP-alpha-D-galactose (R00955, EC 2.7.7.12). Catalysed by UDPglucose--hexose-1-phosphate uridylyltransferase: V469_00915.

[Reaction sequence 4]
1. UDP-glucose => UDP-glucuronate. UDP-glucose + H2O + 2 NAD+ <=> UDP-glucuronate + 2 NADH + 2 H+ (R00286, EC 1.1.1.22). Catalysed by UDPglucose 6-dehydrogenase: V469_17825.
2. UDP-glucuronate <=> UDP-D-galacturonate (R01385, EC 5.1.3.6). Catalysed by UDP-glucuronate 4-epimerase: V469_17980.

[Reaction sequence 5 (genes listed for only part of it)]
1. 1,6-Anhydro-N-acetyl-beta-muramate => N-Acetylmuramic acid 6-phosphate. ATP + 1,6-Anhydro-N-acetyl-beta-muramate + H2O <=> ADP + N-Acetylmuramic acid 6-phosphate (R12755, EC 2.7.1.170). Catalysed by anhydro-N-acetylmuramic acid kinase: V469_05875.
2. N-Acetylmuramic acid 6-phosphate => N-Acetylmuramate. N-Acetylmuramic acid 6-phosphate + H2O <=> N-Acetylmuramate + Orthophosphate (R11785, EC 3.1.3.105). Catalysed by N-acetyl-D-muramate 6-phosphate phosphatase: V469_11785.
3. N-Acetylmuramate => N-Acetylmuramic acid alpha-1-phosphate. Reaction R11024. No gene is listed for this step.
4. N-Acetylmuramic acid alpha-1-phosphate => UDP-N-acetylmuramate. N-Acetylmuramic acid alpha-1-phosphate + UTP <=> UDP-N-acetylmuramate + Diphosphate (R11025, EC 2.7.7.99). Catalysed by N-acetyl-alpha-D-muramate 1-phosphate uridylyltransferase: V469_18345.

[Further reactions]
- N-Acetyl-D-glucosamine => N-Acetyl-D-glucosamine 6-phosphate. ATP + N-Acetyl-D-glucosamine <=> ADP + N-Acetyl-D-glucosamine 6-phosphate (R01201, EC 2.7.1.59). Catalysed by N-acetylglucosamine kinase: V469_16475.
- D-Fructose 6-phosphate <=> D-Mannose 6-phosphate. D-Mannose 6-phosphate <=> D-Fructose 6-phosphate (R00772, EC 5.3.1.8). Catalysed by mannose-6-phosphate isomerase: V469_15515.
- UDP-glucose <=> UDP-alpha-D-galactose (R00291, EC 5.1.3.2). Catalysed by UDP-glucose 4-epimerase: V469_00920, V469_17180.
- D-Glucosamine 6-phosphate => D-Fructose 6-phosphate. D-Glucosamine 6-phosphate + H2O <=> D-Fructose 6-phosphate + Ammonia (R00765, EC 3.5.99.6). Catalysed by glucosamine-6-phosphate deaminase: nagB (V469_14785).
- Chitin => N-Acetyl-D-glucosamine. Chitin + H2O <=> N-Acetyl-D-glucosamine + Chitin (R01206, EC 3.2.1.14). Catalysed by chitinase: V469_17905.
- N-Acetyl-D-mannosamine => N-Acetyl-D-mannosamine 6-phosphate. ATP + N-Acetyl-D-mannosamine <=> ADP + N-Acetyl-D-mannosamine 6-phosphate (R02705, EC 2.7.1.60). Catalysed by N-acylmannosamine kinase: V469_16115.
- N-Acetyl-D-mannosamine 6-phosphate <=> N-Acetyl-D-glucosamine 6-phosphate. N-Acetyl-D-glucosamine 6-phosphate <=> N-Acetyl-D-mannosamine 6-phosphate (R02087, EC 5.1.3.9). Catalysed by N-acylglucosamine-6-phosphate 2-epimerase: V469_16120.
- N-Acetyl-D-glucosamine 6-phosphate => D-Glucosamine 6-phosphate. N-Acetyl-D-glucosamine 6-phosphate + H2O <=> D-Glucosamine 6-phosphate + Acetate (R02059, EC 3.5.1.25). Catalysed by N-acetylglucosamine-6-phosphate deacetylase: nagA (V469_14790).
- N-Acetyl-D-glucosamine => N-Acetyl-D-glucosamine 6-phosphate. Protein N(pi)-phospho-L-histidine + N-Acetyl-D-glucosamine <=> Protein histidine + N-Acetyl-D-glucosamine 6-phosphate (R05199, EC 2.7.1.193). Catalysed by sugar PTS system EIIA component: V469_06305; N-acetylglucosamine PTS system EIICBA or EIICB component: V469_04695, V469_14780.
- D-Glucosamine => D-Glucosamine 6-phosphate. ATP + D-Glucosamine <=> ADP + D-Glucosamine 6-phosphate (R01961, EC 2.7.1.8). Catalysed by glucosamine kinase: V469_05990.
- Chitin => Chitobiose. Chitin + H2O <=> Chitobiose + Chitin (R02334, EC 3.2.1.14). Catalysed by chitinase: V469_17905.
- Chitobiose => N-Acetyl-D-glucosamine. Chitobiose + H2O <=> 2 N-Acetyl-D-glucosamine (R00022, EC 3.2.1.52). Catalysed by hexosaminidase: V469_05985, V469_14775.
- N-Acetylmuramic acid 6-phosphate <=> N-Acetyl-D-glucosamine 6-phosphate. (R)-Lactate + N-Acetyl-D-glucosamine 6-phosphate <=> N-Acetylmuramic acid 6-phosphate + H2O (R08555, EC 4.2.1.126). Catalysed by N-acetylmuramic acid 6-phosphate etherase: murQ (V469_21135).
- N-Acetylmuramate => N-Acetylmuramic acid 6-phosphate. N-Acetylmuramate + Protein N(pi)-phospho-L-histidine <=> N-Acetylmuramic acid 6-phosphate + Protein histidine (R08559, EC 2.7.1.192). Catalysed by sugar PTS system EIIA component: V469_06305; N-acetylmuramic acid PTS system EIICB component: murP (V469_21140).
- alpha-D-Glucose 6-phosphate <=> beta-D-Fructose 6-phosphate (R02740, EC 5.3.1.9). Catalysed by glucose-6-phosphate isomerase: pgi (V469_22445); glucose-6-phosphate isomerase, archaeal: V469_11850.
- alpha-D-Glucose 6-phosphate <=> D-Fructose 6-phosphate (R13199, EC 5.3.1.9). Catalysed by glucose-6-phosphate isomerase: pgi; glucose-6-phosphate isomerase, archaeal: V469_11850.
- D-Glucose 1-phosphate <=> ADP-glucose. ATP + D-Glucose 1-phosphate <=> Diphosphate + ADP-glucose (R00948, EC 2.7.7.27). Catalysed by glucose-1-phosphate adenylyltransferase: glgC (V469_02450), glgC (V469_08075), glgC (V469_09470).
- D-Glucose 1-phosphate => dTDP-glucose. dTTP + D-Glucose 1-phosphate <=> Diphosphate + dTDP-glucose (R02328, EC 2.7.7.24). Catalysed by glucose-1-phosphate thymidylyltransferase: V469_07010.
- D-Mannose => D-Mannose 6-phosphate. Protein N(pi)-phospho-L-histidine + D-Mannose <=> Protein histidine + D-Mannose 6-phosphate (R02630, EC 2.7.1.191). Catalysed by mannose PTS system EIIA component: V469_11835; mannose PTS system EIIC component: V469_11825.
- D-Fructose => D-Fructose 6-phosphate. ATP + D-Fructose <=> ADP + D-Fructose 6-phosphate (R00760, EC 2.7.1.4). Catalysed by fructokinase: V469_06640, V469_19155.
- D-Glucose => alpha-D-Glucose 6-phosphate. Protein N(pi)-phospho-L-histidine + D-Glucose <=> Protein histidine + alpha-D-Glucose 6-phosphate (R02738, EC 2.7.1.199). Catalysed by sugar PTS system EIIA component: V469_06305; glucose PTS system EIICB or EIICBA component: V469_16905; maltose/glucose PTS system EIICB component: V469_15545.
- N-Acetyl-D-galactosamine => N-Acetyl-D-galactosamine 6-phosphate. N-Acetyl-D-galactosamine + Protein N(pi)-phospho-L-histidine <=> N-Acetyl-D-galactosamine 6-phosphate + Protein histidine (R08366, EC 2.7.1.-). Catalysed by N-acetylgalactosamine PTS system EIIA component: V469_19015; N-acetylgalactosamine PTS system EIIB component: V469_19000; N-acetylgalactosamine PTS system EIIC component: V469_19005; N-acetylgalactosamine PTS system EIID component: V469_19010.
- N-Acetyl-D-galactosamine 6-phosphate => D-Galactosamine 6-phosphate. N-Acetyl-D-galactosamine 6-phosphate + H2O <=> D-Galactosamine 6-phosphate + Acetate (R05168, EC 3.5.1.-). Catalysed by N-acetylgalactosamine-6-phosphate deacetylase: V469_19020.
- D-Galactosamine => D-Galactosamine 6-phosphate. D-Galactosamine + Protein N(pi)-phospho-L-histidine <=> D-Galactosamine 6-phosphate + Protein histidine (R08367, EC 2.7.1.-). Catalysed by N-acetylgalactosamine PTS system EIIA component: V469_19015.

This pathway is Amino sugar and nucleotide sugar metabolism - Aeromonas hydrophila J-1.
KEGG pathway ahj00520
Class: Metabolism > Glycan biosynthesis and metabolism

[Modules complete in this genome]
- UDP-Glc biosynthesis, Glc => UDP-Glc (M00549)
- UDP-Gal biosynthesis, Gal => UDP-Gal (M00554)
- UDP-GlcNAc biosynthesis, prokaryotes, Fru-6P => UDP-GlcNAc (M00909)
- UDP-MurNAc biosynthesis, Fru-6P => UDP-MurNAc (M00995)
- UDP-GlcA/GalA biosynthesis, UDP-Glc => UDP-GlcA => UDP-GalA (M00999)
